KBase model GCF_000015285.1: Nicotinate and nicotinamide metabolism
Organism: Psychromonas ingrahamii 37
13 reactions and 14 genes.
The model file names no subsystems; reactions are grouped by the subsystem or pathway that their identifiers have in BiGG, VMH, KEGG or MetaCyc, so a group may be only a fragment of its pathway.

1. Nicotinamide ribonucleotide phosphohydrolase (rxn01670_c0), EC 3.1.3.5
   H2O + Nicotinamide ribonucleotide → Phosphate + N-Ribosylnicotinamide  (cytosol)
   Genes: PING_RS13915
   KEGG R02323

2. N-Ribosylnicotinamide:orthophosphate ribosyltransferase (rxn01646_c0), EC 2.4.2.1
   Phosphate + N-Ribosylnicotinamide ⇌ H+ + Nicotinamide + Ribose 1-phosphate  (cytosol)
   Genes: PING_RS06390 and PING_RS14765
   KEGG R02294

3. Nicotinamide amidohydrolase (rxn00938_c0), EC 3.5.1.19, 3.5.1.4
   H2O + Nicotinamide → NH3 + Niacin  (cytosol)
   Genes: PING_RS09045
   KEGG R01268

4. Nicotinate D-ribonucleoside:orthophosphate ribosyltransferase (rxn01647_c0), EC 2.4.2.1
   Phosphate + Nicotinate D-ribonucleoside ⇌ H+ + Niacin + Ribose 1-phosphate  (cytosol)
   Genes: PING_RS06390 and PING_RS14765
   KEGG R02295

5. Nicotinate D-ribonucleotide:diphosphate phosphoribosyltransferase (rxn01265_c0), EC 2.4.2.11
   PPi + Nicotinate ribonucleotide ⇌ PRPP + Niacin  (cytosol)
   Genes: PING_RS09050
   KEGG R01724

6. Nicotinate-nucleotide:pyrophosphate phosphoribosyltransferase (carboxylating) (rxn02402_c0), EC 2.4.2.19
   H+ + PRPP + Quinolinate → CO2 + PPi + Nicotinate ribonucleotide  (cytosol)
   Genes: PING_RS06120
   KEGG R03348

7. Nicotinate D-ribonucleotide phosphohydrolase (rxn02400_c0), EC 3.1.3.5
   H2O + Nicotinate ribonucleotide → Phosphate + Nicotinate D-ribonucleoside  (cytosol)
   Genes: PING_RS13915
   KEGG R03346

8. ATP:nicotinamide-nucleotide adenylyltransferase (rxn02155_c0), EC 2.7.7.1, 2.7.7.18
   ATP + Nicotinate ribonucleotide ⇌ PPi + Deamido-NAD  (cytosol)
   Genes: PING_RS06285
   KEGG R03005

9. deamido-NAD+:ammonia ligase (AMP-forming) (rxn00138_c0), EC 6.3.1.5, 6.3.5.1
   ATP + NH3 + Deamido-NAD → NAD + PPi + AMP + 2 H+  (cytosol)
   Genes: PING_RS16520
   KEGG R00189

10. NADPH:NAD+ oxidoreductase (B-specific) (rxn00083_c0), EC 1.6.1.1, 1.6.1.2, 1.6.1.3
   NAD + NADPH ⇌ NADH + NADP  (cytosol)
   Genes: PING_RS00660 or PING_RS02975 or PING_RS02970
   KEGG R00112

11. ATP:NAD+ 2'-phosphotransferase (rxn00077_c0), EC 2.7.1.23
   ATP + NAD ⇌ NADP + ADP + H+  (cytosol)
   Genes: PING_RS04810
   KEGG R00104

12. L-aspartate:oxygen oxidoreductase (rxn00338_c0), EC 1.4.3.16
   O2 + L-Aspartate → H2O2 + H+ + Iminoaspartate  (cytosol)
   Genes: PING_RS00370
   KEGG R00481

13. glycerone phosphate:iminosuccinate alkyltransferase (cyclizing) (rxn02988_c0), EC 2.5.1.72
   Glycerone-phosphate + Iminoaspartate → 2 H2O + Phosphate + Quinolinate  (cytosol)
   Genes: PING_RS03845
   KEGG R04292